One subsystem of BPE_RA7 (Devlin-Moyer/macaw), a genome-scale metabolic model of an organism or community that the file does not name: 5 reactions and 5 genes.

1. phosphoglycerate kinase;3-phosphoglycerate kinase, EC 2.7.2.3
   ATP + 3-phospho-D-glycerate ⇌ ADP + 3-phospho-D-glyceroyl-phosphate  (system)
   Genes: BP0801 or BP1001

2. glyceraldehyde-3-phosphate dehydrogenase;glyceraldehyde 3-phosphate dehydrogenase;NAD+-dependent glyceraldehyde-3-phosphate dehydrogenase;NAD-dependent glyceraldehyde-3-phosphate dehydrogenase, EC 1.2.1.12
   D-glyceraldehyde 3-phosphate + NAD+ + phosphate ⇌ 3-phospho-D-glyceroyl-phosphate + NADH + H+  (system)
   Genes: BP1000

3. triosephosphate isomerase;triose-phosphate isomerase;D-glyceraldehyde-3-phosphate aldose-ketose-isomerase;triose phosphate isomerase, EC 5.3.1.1
   D-glyceraldehyde 3-phosphate ⇌ glycerone phosphate  (system)
   Genes: BP0801

4. enolase;phosphoglycerate enolase;phosphopyruvate hydratase, EC 4.2.1.11
   2-phospho-D-glycerate ⇌ phosphoenolpyruvate + H2O  (system)
   Genes: BP2386

5. pyruvate kinase, EC 2.7.1.40
   ADP + phosphoenolpyruvate + H+ → ATP + pyruvate  (system)
   Genes: BP3333

Subsystem: glycerol degradation to butanol